Pantothenate and CoA biosynthesis in Lactobacillus sp. UBA5800
Subsystem of Lactobacillus sp. UBA5800 (Tjmoutinho/Lactobacillus), a genome-scale metabolic model of Lactobacillus sp. UBA5800. It holds 5 reactions and 2 genes.
The model file names no subsystems; reactions are grouped by the subsystem or pathway that their identifiers have in BiGG, VMH, KEGG or MetaCyc, so a group may be only a fragment of its pathway.

reaction | equation | compartment | EC | gene rule | PMID
rxn12510_c: ATP:pantothenate 4'-phosphotransferase | ATP + PAN <=> ADP + H+ + 4-phosphopantothenate | cytosol | 2.7.1.33 | 1946727_._3_._peg_._500 or 1946727_._3_._peg_._500 | -
rxn03047_c: ATP:pantothenate 4'-phosphotransferase | ATP + N-Pantothenoylcysteine <=> ADP + H+ + (R)-4'-Phosphopantothenoyl-L-cysteine | cytosol | 2.7.1.33 | 1946727_._3_._peg_._500 | -
rxn02128_c: ATP:pantothenate 4'-phosphotransferase | ATP + Pantetheine <=> ADP + H+ + Phosphopantetheine | cytosol | 2.7.1.33, 2.7.1.34 | 1946727_._3_._peg_._500 | -
rxn02175_c: ATP:pantetheine-4'-phosphate adenylyltransferase | ATP + Phosphopantetheine <=> PPi + Dephospho-CoA | cytosol | 2.7.7.3 | 1946727_._3_._peg_._747 | -
rxn06023_c: CoA:apo-[acyl-carrier-protein] pantetheinephosphotransferase | CoA + apo-ACP => Adenosine 3-5-bisphosphate + ACP | cytosol | 2.7.8.-, 2.7.8.7 | - | -

Genes: 1946727_._3_._peg_._747, 1946727_._3_._peg_._500